Reactions with no subsystem in Limosilactobacillus vaginalis (part 1 of 2)
Subsystem of Limosilactobacillus_vaginalis_MAG_01__testmultiplegenomes.RAST.fbamodel (TheMEMOLab/SalmonMicrobialGenomeAtlas_SMGA), a genome-scale metabolic model of Limosilactobacillus vaginalis. It holds 165 reactions and 113 genes.

1. NADH dehydrogenase (menaquinone-8 & 0 protons) (rxn08971_c0), EC 1.6.5.3
   NADH + H+ + Menaquinone 8 => NAD + Menaquinol 8  (cytosol_0)
   Genes: Limosilactobacillus_vaginalis_MAG_01__testmultiplegenomes.RAST.CDS.982

2. quinone reductase (rxn08976_c0), EC 1.6.5.2, 1.6.5.3
   NADH + H+ + 2-Demethylmenaquinone 8 => NAD + 2-Demethylmenaquinol 8  (cytosol_0)
   Genes: Limosilactobacillus_vaginalis_MAG_01__testmultiplegenomes.RAST.CDS.982

3. lactate oxidation (rxn08792_c0), EC 1.1.2.3
   L-Lactate + Ubiquinone-8 => Pyruvate + Ubiquinol-8  (cytosol_0)
   Genes: Limosilactobacillus_vaginalis_MAG_01__testmultiplegenomes.RAST.CDS.16 or Limosilactobacillus_vaginalis_MAG_01__testmultiplegenomes.RAST.CDS.446 or Limosilactobacillus_vaginalis_MAG_01__testmultiplegenomes.RAST.CDS.285

4. UTP pyruvate 2 O phosphotransferase (rxn00460_c0), EC 2.7.1.40
   Pyruvate + UTP => UDP + Phosphoenolpyruvate + H+  (cytosol_0)
   Genes: Limosilactobacillus_vaginalis_MAG_01__testmultiplegenomes.RAST.CDS.935

5. CTP pyruvate 2 O phosphotransferase (rxn00411_c0), EC 2.7.1.40
   Pyruvate + CTP => Phosphoenolpyruvate + H+ + CDP  (cytosol_0)
   Genes: Limosilactobacillus_vaginalis_MAG_01__testmultiplegenomes.RAST.CDS.935

6. 3 deoxy D manno octulosonate D arabinose lyase pyruvate forming (rxn01151_c0), EC 4.1.2.23
   Pyruvate + D-Arabinose => KDO  (cytosol_0)
   Genes: unknown gene

7. L-Lactate dehydrogenase (menaquinone) (rxn08793_c0), EC 1.1.2.3
   L-Lactate + Menaquinone 8 => Pyruvate + Menaquinol 8  (cytosol_0)
   Genes: Limosilactobacillus_vaginalis_MAG_01__testmultiplegenomes.RAST.CDS.446 or Limosilactobacillus_vaginalis_MAG_01__testmultiplegenomes.RAST.CDS.16 or Limosilactobacillus_vaginalis_MAG_01__testmultiplegenomes.RAST.CDS.285

8. D glucose 6 phosphate aldose ketose isomerase (rxn00558_c0), EC 5.3.1.9
   D-glucose-6-phosphate <=> D-fructose-6-phosphate  (cytosol_0)
   Genes: Limosilactobacillus_vaginalis_MAG_01__testmultiplegenomes.RAST.CDS.613 or Limosilactobacillus_vaginalis_MAG_01__testmultiplegenomes.RAST.CDS.733 or Limosilactobacillus_vaginalis_MAG_01__testmultiplegenomes.RAST.CDS.518

9. D mannose 6 phosphate aldose ketose isomerase (rxn00559_c0), EC 5.3.1.8
   D-mannose-6-phosphate <=> D-fructose-6-phosphate  (cytosol_0)
   Genes: Limosilactobacillus_vaginalis_MAG_01__testmultiplegenomes.RAST.CDS.874

10. 3-Hydroxy-2-methylpropanoate:NAD+ oxidoreductase (rxn01480_c0), EC 1.1.1.31
   NAD + 3-Hydroxyisobutyrate <=> NADH + H+ + 3-Oxo-2-methylpropanoate  (cytosol_0)
   Genes: Limosilactobacillus_vaginalis_MAG_01__testmultiplegenomes.RAST.CDS.480 or Limosilactobacillus_vaginalis_MAG_01__testmultiplegenomes.RAST.CDS.479

11. hydrogen ferredoxin oxidoreductase (rxn05759_c0), EC 1.12.7.2, 1.12.99.-
   2 H+ + 2 Reducedferredoxin <=> 2 Oxidizedferredoxin + H2  (cytosol_0)
   Genes: Limosilactobacillus_vaginalis_MAG_01__testmultiplegenomes.RAST.CDS.406

12. palmitoyl-lipoteichoic acid synthesis (n=24), linked, glucose substituted (rxn10298_c0), EC 2.4.1.52
   24 UDP-glucose + Palmitoyllipoteichoic acid (n=24), linked, unsubstituted <=> 24 UDP + Palmitoyllipoteichoic acid (n=24), linked, glucose substituted  (cytosol_0)
   Genes: Limosilactobacillus_vaginalis_MAG_01__testmultiplegenomes.RAST.CDS.695 or Limosilactobacillus_vaginalis_MAG_01__testmultiplegenomes.RAST.CDS.694 or Limosilactobacillus_vaginalis_MAG_01__testmultiplegenomes.RAST.CDS.675

13. DNA replication (rxn13783_c0)
   => DNA replication  (cytosol_0)
   Genes: (Limosilactobacillus_vaginalis_MAG_01__testmultiplegenomes.RAST.CDS.931 and Limosilactobacillus_vaginalis_MAG_01__testmultiplegenomes.RAST.CDS.930 and Limosilactobacillus_vaginalis_MAG_01__testmultiplegenomes.RAST.CDS.936 and Limosilactobacillus_vaginalis_MAG_01__testmultiplegenomes.RAST.CDS.652 and Limosilactobacillus_vaginalis_MAG_01__testmultiplegenomes.RAST.CDS.921 and Limosilactobacillus_vaginalis_MAG_01__testmultiplegenomes.RAST.CDS.906 and Limosilactobacillus_vaginalis_MAG_01__testmultiplegenomes.RAST.CDS.658) or Limosilactobacillus_vaginalis_MAG_01__testmultiplegenomes.RAST.CDS.946

14. GramNegativeBiomass auto biomass (bio1)
   0.154519 L-Phenylalanine + 0.00280616 Menaquinone 8 + 0.00280616 fe3 + 0.00280616 NADP + 0.219088 L-Glutamine + 0.0311453 Stearoylcardiolipin (B. subtilis) + 0.127801 L-Methionine + 0.0792636 L-Histidine + 0.179456 L-Serine + 0.352233 L-Valine + 0.00280616 Ca2+ + 0.00280616 CoA + 0.0250106 core oligosaccharide lipid A + 0.0472019 L-Tryptophan + 0.00280616 TPP + 0.211073 L-Threonine + 0.0841036 CTP + 0.0189703 dATP + 0.00280616 Cl- + 0.0908319 UTP + 0.00280616 Pyridoxal phosphate + 0.0311453 phosphatidylethanolamine dioctadecanoyl + 0.00280616 Spermidine + 0.200831 L-Aspartate + 0.0761465 L-Cysteine + 0.00280616 Heme + 0.00280616 S-Adenosyl-L-methionine + 0.0250106 Bactoprenyl diphosphate + 0.00280616 K+ + 0.00280616 Zn2+ + 0.00280616 2-Demethylmenaquinone 8 + 0.0250106 Peptidoglycan polymer (n subunits) + 40.1102 ATP + 0.00280616 Mn2+ + 0.200831 L-Asparagine + 0.246697 L-Arginine + 0.00280616 Sulfate + 0.00280616 Mg + 0.00280616 Calomide + 0.00280616 Putrescine + 0.0189703 TTP + 0.0130741 dGTP + 0.50987 Glycine + 0.00280616 NAD + 0.00280616 Riboflavin + 0.219088 L-Glutamate + DNA replication + 0.120677 L-Tyrosine + 35.5403 H2O + 0.00280616 ACP + Protein biosynthesis + 0.0130741 dCTP + 0.00280616 Ubiquinone-8 + 0.285438 L-Lysine + 0.00280616 Tetrahydrofolate + 0.427934 L-Alanine + 0.00280616 Co2+ + 0.0311453 Phosphatidylglycerol dioctadecanoyl + 0.00280616 10-Formyltetrahydrofolate + 0.00280616 UDP-N-acetylglucosamine + 0.135407 GTP + 0.184355 L-Proline + 0.00280616 FMN + 0.00280616 Fe2+ + 0.00280616 Siroheme + 0.375389 L-Leucine + 0.241799 L-Isoleucine + 0.00280616 GSH + 0.00280616 FAD + 0.00280616 Cu2+ + 0.00280616 5-Methyltetrahydrofolate + RNA transcription + 0.00280616 BIOT => 0.484607 PPi + 0.00280616 Cobinamide + 40 H+ + 0.00280616 apo-ACP + 0.00280616 Dimethylbenzimidazole + Biomass + 0.0250106 Peptidoglycan polymer (n-1 subunits) + 39.9972 Phosphate + 40 ADP  (cytosol_0)

15. Peptidoglycan subunit synthesis (rxn10199_c0)
   Undecaprenyl-diphospho-N-acetylmuramoyl--N-acetylglucosamine-L-ala-D-glu-meso-2-6-diaminopimeloyl-D-ala-D-ala + Peptidoglycan polymer (n-1 subunits) <=> Bactoprenyl diphosphate + Peptidoglycan polymer (n subunits)  (cytosol_0)
   Genes: Limosilactobacillus_vaginalis_MAG_01__testmultiplegenomes.RAST.CDS.443

16. aminopeptidase (rxn12637_c0), EC 3.4.13.18
   H2O + gly-asp-L <=> Glycine + L-Aspartate  (cytosol_0)
   Genes: Limosilactobacillus_vaginalis_MAG_01__testmultiplegenomes.RAST.CDS.27

17. Gly-Phe aminopeptidase (rxn12846_c0), EC 3.4.11.2
   H2O + Gly-Phe <=> Glycine + L-Phenylalanine  (cytosol_0)
   Genes: Limosilactobacillus_vaginalis_MAG_01__testmultiplegenomes.RAST.CDS.27

18. aminopeptidase (rxn12641_c0), EC 3.4.13.18
   H2O + L-alanylglycine <=> Glycine + L-Alanine  (cytosol_0)
   Genes: Limosilactobacillus_vaginalis_MAG_01__testmultiplegenomes.RAST.CDS.27

19. Gly-Try aminopeptidase (rxn12847_c0), EC 3.4.11.2
   H2O + Gly-Tyr <=> Glycine + L-Tyrosine  (cytosol_0)
   Genes: Limosilactobacillus_vaginalis_MAG_01__testmultiplegenomes.RAST.CDS.27

20. aminopeptidase (rxn12646_c0), EC 3.4.13.18
   H2O + Gly-Gln <=> Glycine + L-Glutamine  (cytosol_0)
   Genes: Limosilactobacillus_vaginalis_MAG_01__testmultiplegenomes.RAST.CDS.27

21. Gly-Cys aminopeptidase (rxn12844_c0), EC 3.4.11.2
   H2O + Gly-Cys <=> Glycine + L-Cysteine  (cytosol_0)
   Genes: Limosilactobacillus_vaginalis_MAG_01__testmultiplegenomes.RAST.CDS.27

22. methionyl aminopeptidase (rxn12634_c0)
   H2O + gly-glu-L <=> L-Glutamate + Glycine  (cytosol_0)
   Genes: Limosilactobacillus_vaginalis_MAG_01__testmultiplegenomes.RAST.CDS.27

23. 10-Formyltetrahydrofolate:L-glutamate ligase (ADP-forming) (rxn01210_c0), EC 6.3.2.12, 6.3.2.17
   ATP + L-Glutamate + 10-Formyltetrahydrofolate => ADP + Phosphate + H+ + 10-Formyl-THF-L-glutamate  (cytosol_0)
   Genes: Limosilactobacillus_vaginalis_MAG_01__testmultiplegenomes.RAST.CDS.983 and Limosilactobacillus_vaginalis_MAG_01__testmultiplegenomes.RAST.CDS.983

24. methionyl aminopeptidase (rxn12640_c0)
   H2O + ala-L-glu-L <=> L-Glutamate + L-Alanine  (cytosol_0)
   Genes: Limosilactobacillus_vaginalis_MAG_01__testmultiplegenomes.RAST.CDS.27

25. methionyl aminopeptidase (rxn12644_c0)
   H2O + ala-L-Thr-L <=> L-Alanine + L-Threonine  (cytosol_0)
   Genes: Limosilactobacillus_vaginalis_MAG_01__testmultiplegenomes.RAST.CDS.27

26. aminopeptidase (rxn12639_c0), EC 3.4.13.18
   H2O + Ala-Gln <=> L-Alanine + L-Glutamine  (cytosol_0)
   Genes: Limosilactobacillus_vaginalis_MAG_01__testmultiplegenomes.RAST.CDS.27

27. aminopeptidase (rxn12633_c0), EC 3.4.13.18
   H2O + ala-L-asp-L <=> L-Alanine + L-Aspartate  (cytosol_0)
   Genes: Limosilactobacillus_vaginalis_MAG_01__testmultiplegenomes.RAST.CDS.27

28. aminopeptidase (rxn12642_c0), EC 3.4.13.18
   H2O + Ala-His <=> L-Alanine + L-Histidine  (cytosol_0)
   Genes: Limosilactobacillus_vaginalis_MAG_01__testmultiplegenomes.RAST.CDS.27

29. methionyl aminopeptidase (rxn12636_c0)
   H2O + H+ + met-L-ala-L <=> L-Alanine + L-Methionine  (cytosol_0)
   Genes: Limosilactobacillus_vaginalis_MAG_01__testmultiplegenomes.RAST.CDS.27

30. L methionine thioredoxin disulfide S oxidoreductase L methionine R S oxide forming (rxn07439_c0), EC 1.8.4.14
   H2O + L-Methionine + trdox <=> trdrd + L-Methionine (R)-S-oxide  (cytosol_0)
   Genes: Limosilactobacillus_vaginalis_MAG_01__testmultiplegenomes.RAST.CDS.973

31. aminopeptidase (rxn12635_c0), EC 3.4.13.18
   H2O + Gly-Met <=> Glycine + L-Methionine  (cytosol_0)
   Genes: Limosilactobacillus_vaginalis_MAG_01__testmultiplegenomes.RAST.CDS.27

32. Gly-Leu aminopeptidase (rxn12845_c0), EC 3.4.11.2
   H2O + Gly-Leu <=> Glycine + L-Leucine  (cytosol_0)
   Genes: Limosilactobacillus_vaginalis_MAG_01__testmultiplegenomes.RAST.CDS.27

33. methionyl aminopeptidase (rxn12645_c0)
   H2O + gly-asn-L <=> Glycine + L-Asparagine  (cytosol_0)
   Genes: Limosilactobacillus_vaginalis_MAG_01__testmultiplegenomes.RAST.CDS.27

34. O-Succinyl-L-homoserine succinate-lyase (adding cysteine) (rxn01816_c0), EC 2.5.1.48
   Succinate + H+ + Cystathionine <=> L-Cysteine + O-Succinyl-L-homoserine  (cytosol_0)
   Genes: Limosilactobacillus_vaginalis_MAG_01__testmultiplegenomes.RAST.CDS.156

35. O-Succinylbenzoyl-CoA 1,4-dihydroxy-2-naphthoate-lyase (rxn02898_c0), EC 4.1.3.36
   Succinylbenzoyl-CoA => CoA + 1-4-Dihydroxy-2-naphthoate  (cytosol_0)
   Genes: Limosilactobacillus_vaginalis_MAG_01__testmultiplegenomes.RAST.CDS.546

36. Lysophospholipase L1 (2-acylglycerophosphoethanolamine, n-C16:1) (periplasm) (rxn08807_c0), EC 3.1.1.5
   H2O + 1-Acyl-sn-glycero-3-phosphoethanolamine hexadec-9-enoyl <=> H+ + Glycerophosphoethanolamine + hexadecenoate  (cytosol_0)
   Genes: Limosilactobacillus_vaginalis_MAG_01__testmultiplegenomes.RAST.CDS.409

37. Lysophospholipase L2 (2-acylglycerophosphoethanolamine, n-C12:0) (rxn08838_c0), EC 3.1.1.5
   H2O + 2-Acyl-sn-glycero-3-phosphoethanolamine dodecanoyl <=> H+ + Glycerophosphoethanolamine + ddca  (cytosol_0)
   Genes: Limosilactobacillus_vaginalis_MAG_01__testmultiplegenomes.RAST.CDS.409

38. Lysophospholipase L2 (2-acylglycerophosphoethanolamine, n-C16:0) (rxn08841_c0), EC 3.1.1.5
   H2O + 2-Acyl-sn-glycero-3-phosphoethanolamine (n-C16:0) <=> H+ + Palmitate + Glycerophosphoethanolamine  (cytosol_0)
   Genes: Limosilactobacillus_vaginalis_MAG_01__testmultiplegenomes.RAST.CDS.409

39. Lysophospholipase L1 (2-acylglycerophosphotidate, n-C16:0) (periplasm) (rxn08799_c0), EC 3.1.1.5
   H2O + 1-hexadecanoyl-sn-glycerol 3-phosphate <=> 2 H+ + Glycerol-3-phosphate + Palmitate  (cytosol_0)
   Genes: Limosilactobacillus_vaginalis_MAG_01__testmultiplegenomes.RAST.CDS.409

40. isopentadecanoyl-CDPdiacylglycerol:sn-glycerol-3-phosphate 3-phosphatidyltransferase (rxn10262_c0), EC 2.7.8.5
   Glycerol-3-phosphate + CDP-1,2-diisopentadecanoylglycerol <=> CMP + Diisopentadecanoylphosphatidylglycerophosphate  (cytosol_0)
   Genes: Limosilactobacillus_vaginalis_MAG_01__testmultiplegenomes.RAST.CDS.994

41. Lysophospholipase L2 (2-acylglycerophosphotidate, n-C12:0) (rxn08817_c0), EC 3.1.1.5
   H2O + 2-dodecanoyl-sn-glycerol 3-phosphate <=> 2 H+ + Glycerol-3-phosphate + ddca  (cytosol_0)
   Genes: Limosilactobacillus_vaginalis_MAG_01__testmultiplegenomes.RAST.CDS.409

42. Lysophospholipase L1 (2-acylglycerophosphotidate, n-C12:0) (periplasm) (rxn08796_c0), EC 3.1.1.5
   H2O + 1-dodecanoyl-sn-glycerol 3-phosphate <=> H+ + Glycerol-3-phosphate + ddca  (cytosol_0)
   Genes: Limosilactobacillus_vaginalis_MAG_01__testmultiplegenomes.RAST.CDS.409

43. Lysophospholipase L2 (2-acylglycerophosphotidate, n-C18:1) (rxn08823_c0), EC 3.1.1.5
   H2O + 2-octadec-11-enoyl-sn-glycerol 3-phosphate <=> 2 H+ + Glycerol-3-phosphate + octadecenoate  (cytosol_0)
   Genes: Limosilactobacillus_vaginalis_MAG_01__testmultiplegenomes.RAST.CDS.409

44. Lysophospholipase L1 (2-acylglycerophosphotidate, n-C18:1) (periplasm) (rxn08802_c0), EC 3.1.1.5
   H2O + 1-octadec-11-enoyl-sn-glycerol 3-phosphate <=> 2 H+ + Glycerol-3-phosphate + octadecenoate  (cytosol_0)
   Genes: Limosilactobacillus_vaginalis_MAG_01__testmultiplegenomes.RAST.CDS.409

45. anteisopentadecanoyl-CDPdiacylglycerol:sn-glycerol-3-phosphate 3-phosphatidyltransferase (rxn10263_c0), EC 2.7.8.5
   Glycerol-3-phosphate + CDP-1,2-dianteisopentadecanoylglycerol <=> CMP + Dianteisopentadecanoylphosphatidylglycerophosphate  (cytosol_0)
   Genes: Limosilactobacillus_vaginalis_MAG_01__testmultiplegenomes.RAST.CDS.994

46. Phosphatidylglycerol synthase (n-C16:0) (rxn09111_c0), EC 2.7.8.5
   Glycerol-3-phosphate + CDP-1,2-dihexadecanoylglycerol <=> CMP + Phosphatidylglycerophosphate dihexadecanoyl  (cytosol_0)
   Genes: Limosilactobacillus_vaginalis_MAG_01__testmultiplegenomes.RAST.CDS.994

47. Phosphatidylglycerol synthase (n-C18:1) (rxn09114_c0), EC 2.7.8.5
   Glycerol-3-phosphate + CDP-1,2-dioctadec-11-enoylglycerol <=> CMP + Phosphatidylglycerophosphate dioctadec-11-enoyl  (cytosol_0)
   Genes: Limosilactobacillus_vaginalis_MAG_01__testmultiplegenomes.RAST.CDS.994

48. Lysophospholipase L2 (2-acylglycerophosphotidate, n-C18:0) (rxn08822_c0), EC 3.1.1.5
   H2O + 2-octadecanoyl-sn-glycerol 3-phosphate <=> 2 H+ + Glycerol-3-phosphate + ocdca  (cytosol_0)
   Genes: Limosilactobacillus_vaginalis_MAG_01__testmultiplegenomes.RAST.CDS.409

49. Lysophospholipase L1 (2-acylglycerophosphotidate, n-C18:0) (periplasm) (rxn08801_c0), EC 3.1.1.5
   H2O + 1-octadecanoyl-sn-glycerol 3-phosphate <=> H+ + Glycerol-3-phosphate + ocdca  (cytosol_0)
   Genes: Limosilactobacillus_vaginalis_MAG_01__testmultiplegenomes.RAST.CDS.409

50. isohexadecanoyl-CDPdiacylglycerol:sn-glycerol-3-phosphate 3-phosphatidyltransferase (rxn10264_c0), EC 2.7.8.5
   Glycerol-3-phosphate + CDP-1,2-diisohexadecanoylglycerol <=> CMP + Diisohexadecanoylphosphatidylglycerophosphate  (cytosol_0)
   Genes: Limosilactobacillus_vaginalis_MAG_01__testmultiplegenomes.RAST.CDS.994

51. Lysophospholipase L2 (2-acylglycerophosphotidate, n-C16:1) (rxn08821_c0), EC 3.1.1.5
   H2O + 2-hexadec-9-enoyl-sn-glycerol 3-phosphate <=> 2 H+ + Glycerol-3-phosphate + hexadecenoate  (cytosol_0)
   Genes: Limosilactobacillus_vaginalis_MAG_01__testmultiplegenomes.RAST.CDS.409

52. Phosphatidylglycerol synthase (n-C18:0) (rxn09113_c0), EC 2.7.8.5
   Glycerol-3-phosphate + CDP-1,2-dioctadecanoylglycerol <=> CMP + Phosphatidylglycerophosphate dioctadecanoyl  (cytosol_0)
   Genes: Limosilactobacillus_vaginalis_MAG_01__testmultiplegenomes.RAST.CDS.994

53. phosphatidylglycerol phosphate phosphatase (n-C18:0) (rxn09106_c0), EC 3.1.3.27
   Phosphatidylglycerophosphate dioctadecanoyl + H2O => H+ + Phosphatidylglycerol dioctadecanoyl + Phosphate  (cytosol_0)
   Genes: unknown gene

54. stearoyl-cardiolipin synthase (rxn10336_c0)
   2 Phosphatidylglycerol dioctadecanoyl => Glycerol + Stearoylcardiolipin (B. subtilis)  (cytosol_0)
   Genes: unknown gene

55. Lysophospholipase L2 (2-acylglycerophosphotidate, n-C16:0) (rxn08820_c0), EC 3.1.1.5
   H2O + 2-hexadecanoyl-sn-glycerol 3-phosphate <=> 2 H+ + Glycerol-3-phosphate + Palmitate  (cytosol_0)
   Genes: Limosilactobacillus_vaginalis_MAG_01__testmultiplegenomes.RAST.CDS.409

56. Phosphatidylglycerol synthase (n-C14:1) (rxn09110_c0), EC 2.7.8.5
   Glycerol-3-phosphate + CDP-1,2-ditetradec-7-enoylglycerol <=> CMP + Phosphatidylglycerophosphate ditetradec-7-enoyl  (cytosol_0)
   Genes: Limosilactobacillus_vaginalis_MAG_01__testmultiplegenomes.RAST.CDS.994

57. Lysophospholipase L2 (2-acylglycerophosphotidate, n-C14:0) (rxn08818_c0), EC 3.1.1.5
   H2O + 2-tetradecanoyl-sn-glycerol 3-phosphate <=> 2 H+ + Glycerol-3-phosphate + Myristic acid  (cytosol_0)
   Genes: Limosilactobacillus_vaginalis_MAG_01__testmultiplegenomes.RAST.CDS.409

58. Glycerophosphodiester phosphodiesterase (Glycerophosphoserine) (rxn08668_c0), EC 3.1.4.46
   H2O + Glycerophosphoserine <=> L-Serine + H+ + Glycerol-3-phosphate  (cytosol_0)
   Genes: Limosilactobacillus_vaginalis_MAG_01__testmultiplegenomes.RAST.CDS.374

59. Phosphatidylserine syntase (n-C18:0) (rxn09210_c0), EC 2.7.8.8
   L-Serine + CDP-1,2-dioctadecanoylglycerol => 2 H+ + CMP + phosphatidylserine dioctadecanoyl  (cytosol_0)
   Genes: unknown gene

60. Phosphatidylserine decarboxylase (n-C18:0) (rxn09202_c0), EC 4.1.1.65
   2 H+ + phosphatidylserine dioctadecanoyl => CO2 + phosphatidylethanolamine dioctadecanoyl  (cytosol_0)
   Genes: unknown gene

61. anteisoheptadecanoyl-CDPdiacylglycerol:sn-glycerol-3-phosphate 3-phosphatidyltransferase (rxn10260_c0), EC 2.7.8.5
   Glycerol-3-phosphate + CDP-1,2-dianteisoheptadecanoylglycerol <=> CMP + Dianteisoheptadecanoylphosphatidylglycerophosphate  (cytosol_0)
   Genes: Limosilactobacillus_vaginalis_MAG_01__testmultiplegenomes.RAST.CDS.994

62. Phosphatidylglycerol synthase (n-C14:0) (rxn09109_c0), EC 2.7.8.5
   Glycerol-3-phosphate + CDP-1,2-ditetradecanoylglycerol <=> CMP + Phosphatidylglycerophosphate ditetradecanoyl  (cytosol_0)
   Genes: Limosilactobacillus_vaginalis_MAG_01__testmultiplegenomes.RAST.CDS.994

63. isoheptadecanoyl-CDPdiacylglycerol:sn-glycerol-3-phosphate 3-phosphatidyltransferase (rxn10259_c0), EC 2.7.8.5
   Glycerol-3-phosphate + CDP-1,2-diisoheptadecanoylglycerol <=> CMP + Diisoheptadecanoylphosphatidylglycerophosphate  (cytosol_0)
   Genes: Limosilactobacillus_vaginalis_MAG_01__testmultiplegenomes.RAST.CDS.994

64. Lysophospholipase L1 (2-acylglycerophosphotidate, n-C16:1) (periplasm) (rxn08800_c0), EC 3.1.1.5
   H2O + 1-hexadec-9-enoyl-sn-glycerol 3-phosphate <=> 2 H+ + Glycerol-3-phosphate + hexadecenoate  (cytosol_0)
   Genes: Limosilactobacillus_vaginalis_MAG_01__testmultiplegenomes.RAST.CDS.409

65. isotetradecanoyl-CDPdiacylglycerol:sn-glycerol-3-phosphate 3-phosphatidyltransferase (rxn10261_c0), EC 2.7.8.5
   Glycerol-3-phosphate + CDP-1,2-diisotetradecanoylglycerol <=> CMP + Diisotetradecanoylphosphatidylglycerophosphate  (cytosol_0)
   Genes: Limosilactobacillus_vaginalis_MAG_01__testmultiplegenomes.RAST.CDS.994

66. Lysophospholipase L1 (2-acylglycerophosphotidate, n-C14:0) (periplasm) (rxn08797_c0), EC 3.1.1.5
   H2O + 1-tetradecanoyl-sn-glycerol 3-phosphate <=> H+ + Glycerol-3-phosphate + Myristic acid  (cytosol_0)
   Genes: Limosilactobacillus_vaginalis_MAG_01__testmultiplegenomes.RAST.CDS.409

67. Phosphatidylglycerol synthase (n-C12:0) (rxn09108_c0), EC 2.7.8.5
   Glycerol-3-phosphate + CDP-1,2-didodecanoylglycerol <=> CMP + Phosphatidylglycerophosphate didodecanoyl  (cytosol_0)
   Genes: Limosilactobacillus_vaginalis_MAG_01__testmultiplegenomes.RAST.CDS.994

68. Phosphatidylglycerol synthase (n-C16:1) (rxn09112_c0), EC 2.7.8.5
   Glycerol-3-phosphate + CDP-1,2-dihexadec-9-enoylglycerol <=> CMP + Phosphatidylglycerophosphate dihexadec-9-enoyl  (cytosol_0)
   Genes: Limosilactobacillus_vaginalis_MAG_01__testmultiplegenomes.RAST.CDS.994

69. Lysophospholipase L2 (2-acylglycerophosphoethanolamine, n-C14:0) (rxn08839_c0), EC 3.1.1.5
   H2O + 2-Acyl-sn-glycero-3-phosphoethanolamine tetradecanoyl <=> H+ + Glycerophosphoethanolamine + Myristic acid  (cytosol_0)
   Genes: Limosilactobacillus_vaginalis_MAG_01__testmultiplegenomes.RAST.CDS.409

70. Lysophospholipase L2 (2-acylglycerophosphoethanolamine, n-C18:1) (rxn08844_c0), EC 3.1.1.5
   H2O + 2-Acyl-sn-glycero-3-phosphoethanolamine octadec-11-enoyl <=> H+ + Glycerophosphoethanolamine + octadecenoate  (cytosol_0)
   Genes: Limosilactobacillus_vaginalis_MAG_01__testmultiplegenomes.RAST.CDS.409

71. Lysophospholipase L2 (2-acylglycerophosphoethanolamine, n-C18:0) (rxn08843_c0), EC 3.1.1.5
   H2O + 2-Acyl-sn-glycero-3-phosphoethanolamine (n-C18:0) <=> H+ + Glycerophosphoethanolamine + ocdca  (cytosol_0)
   Genes: Limosilactobacillus_vaginalis_MAG_01__testmultiplegenomes.RAST.CDS.409

72. Lysophospholipase L1 (2-acylglycerophosphoethanolamine, n-C14:0) (periplasm) (rxn08804_c0), EC 3.1.1.5
   H2O + 1-Acyl-sn-glycero-3-phosphoethanolamine tetradecanoyl <=> H+ + Glycerophosphoethanolamine + Myristic acid  (cytosol_0)
   Genes: Limosilactobacillus_vaginalis_MAG_01__testmultiplegenomes.RAST.CDS.409

73. Lysophospholipase L1 (2-acylglycerophosphoethanolamine, n-C12:0) (periplasm) (rxn08803_c0), EC 3.1.1.5
   H2O + 1-Acyl-sn-glycero-3-phosphoethanolamine dodecanoyl <=> H+ + Glycerophosphoethanolamine + ddca  (cytosol_0)
   Genes: Limosilactobacillus_vaginalis_MAG_01__testmultiplegenomes.RAST.CDS.409

74. Lysophospholipase L1 (2-acylglycerophosphoethanolamine, n-C16:0) (periplasm) (rxn08806_c0), EC 3.1.1.5
   H2O + 1-Acyl-sn-glycero-3-phosphoethanolamine hexadecanoyl <=> H+ + Palmitate + Glycerophosphoethanolamine  (cytosol_0)
   Genes: Limosilactobacillus_vaginalis_MAG_01__testmultiplegenomes.RAST.CDS.409

75. Lysophospholipase L1 (2-acylglycerophosphoglycerol, n-C16:0) (periplasm) (rxn08813_c0), EC 3.1.1.5
   H2O + 1-Acyl-sn-glycero-3-phosphoglycerol hexadecanoyl <=> H+ + Palmitate + Glycerophosphoglycerol  (cytosol_0)
   Genes: Limosilactobacillus_vaginalis_MAG_01__testmultiplegenomes.RAST.CDS.409

76. Lysophospholipase L2 (2-acylglycerophosphoglycerol, n-C16:0) (rxn08848_c0), EC 3.1.1.5
   H2O + 2-Acyl-sn-glycero-3-phosphoglycerol hexadecanoyl <=> H+ + Palmitate + Glycerophosphoglycerol  (cytosol_0)
   Genes: Limosilactobacillus_vaginalis_MAG_01__testmultiplegenomes.RAST.CDS.409

77. Glycerophosphodiester phosphodiesterase (Glycerophosphoglycerol) (rxn08669_c0), EC 3.1.4.46
   H2O + Glycerophosphoglycerol => H+ + Glycerol-3-phosphate + Glycerol  (cytosol_0)
   Genes: Limosilactobacillus_vaginalis_MAG_01__testmultiplegenomes.RAST.CDS.374

78. Lysophospholipase L1 (2-acylglycerophosphoglycerol, n-C16:1) (periplasm) (rxn08814_c0), EC 3.1.1.5
   H2O + 1-Acyl-sn-glycero-3-phosphoglycerol hexadec-9-enoyl <=> H+ + Glycerophosphoglycerol + hexadecenoate  (cytosol_0)
   Genes: Limosilactobacillus_vaginalis_MAG_01__testmultiplegenomes.RAST.CDS.409

79. Lysophospholipase L2 (2-acylglycerophosphoglycerol, n-C12:0) (rxn08845_c0), EC 3.1.1.5
   H2O + 2-Acyl-sn-glycero-3-phosphoglycerol dodecanoyl <=> H+ + ddca + Glycerophosphoglycerol  (cytosol_0)
   Genes: Limosilactobacillus_vaginalis_MAG_01__testmultiplegenomes.RAST.CDS.409

80. Lysophospholipase L1 (2-acylglycerophosphoglycerol, n-C12:0) (periplasm) (rxn08810_c0), EC 3.1.1.5
   H2O + 1-Acyl-sn-glycero-3-phosphoglycerol dodecanoyl <=> H+ + ddca + Glycerophosphoglycerol  (cytosol_0)
   Genes: Limosilactobacillus_vaginalis_MAG_01__testmultiplegenomes.RAST.CDS.409

81. laurate acyl carrier protein ligase (rxn08020_c0), EC 6.2.1.20
   ddca + ACP + ATP => Dodecanoyl-ACP + H+ + AMP + PPi  (cytosol_0)
   Genes: unknown gene

82. Lysophospholipase L1 (2-acylglycerophosphoglycerol, n-C18:0) (periplasm) (rxn08815_c0), EC 3.1.1.5
   H2O + 1-Acyl-sn-glycero-3-phosphoglycerol octadecanoyl <=> H+ + ocdca + Glycerophosphoglycerol  (cytosol_0)
   Genes: Limosilactobacillus_vaginalis_MAG_01__testmultiplegenomes.RAST.CDS.409

83. Lysophospholipase L2 (2-acylglycerophosphoglycerol, n-C18:0) (rxn08850_c0), EC 3.1.1.5
   H2O + 2-Acyl-sn-glycero-3-phosphoglycerol octadecanoyl <=> H+ + ocdca + Glycerophosphoglycerol  (cytosol_0)
   Genes: Limosilactobacillus_vaginalis_MAG_01__testmultiplegenomes.RAST.CDS.409

84. Lysophospholipase L1 (2-acylglycerophosphoglycerol, n-C14:1) (periplasm) (rxn08812_c0), EC 3.1.1.5
   H2O + 1-Acyl-sn-glycero-3-phosphoglycerol tetradec-7-enoyl <=> H+ + Glycerophosphoglycerol + tetradecenoate  (cytosol_0)
   Genes: Limosilactobacillus_vaginalis_MAG_01__testmultiplegenomes.RAST.CDS.409

85. Lysophospholipase L2 (2-acylglycerophosphoglycerol, n-C14:0) (rxn08846_c0), EC 3.1.1.5
   H2O + 2-Acyl-sn-glycero-3-phosphoglycerol tetradecanoyl <=> H+ + Glycerophosphoglycerol + Myristic acid  (cytosol_0)
   Genes: Limosilactobacillus_vaginalis_MAG_01__testmultiplegenomes.RAST.CDS.409

86. Lysophospholipase L2 (2-acylglycerophosphoglycerol, n-C18:1) (rxn08851_c0), EC 3.1.1.5
   H2O + 2-Acyl-sn-glycero-3-phosphoglycerol octadec-11-enoyl <=> H+ + Glycerophosphoglycerol + octadecenoate  (cytosol_0)
   Genes: Limosilactobacillus_vaginalis_MAG_01__testmultiplegenomes.RAST.CDS.409

87. Lysophospholipase L1 (2-acylglycerophosphoglycerol, n-C14:0) (periplasm) (rxn08811_c0), EC 3.1.1.5
   H2O + 1-Acyl-sn-glycero-3-phosphoglycerol tetradecanoyl <=> H+ + Glycerophosphoglycerol + Myristic acid  (cytosol_0)
   Genes: Limosilactobacillus_vaginalis_MAG_01__testmultiplegenomes.RAST.CDS.409

88. Lysophospholipase L1 (2-acylglycerophosphoglycerol, n-C18:1) (periplasm) (rxn08816_c0), EC 3.1.1.5
   H2O + 1-Acyl-sn-glycero-3-phosphoglycerol octadec-11-enoyl <=> H+ + Glycerophosphoglycerol + octadecenoate  (cytosol_0)
   Genes: Limosilactobacillus_vaginalis_MAG_01__testmultiplegenomes.RAST.CDS.409

89. Lysophospholipase L2 (2-acylglycerophosphoglycerol, n-C16:1) (rxn08849_c0), EC 3.1.1.5
   H2O + 2-Acyl-sn-glycero-3-phosphoglycerol hexadec-9-enoyl <=> H+ + Glycerophosphoglycerol + hexadecenoate  (cytosol_0)
   Genes: Limosilactobacillus_vaginalis_MAG_01__testmultiplegenomes.RAST.CDS.409

90. Lysophospholipase L2 (2-acylglycerophosphoethanolamine, n-C16:1) (rxn08842_c0), EC 3.1.1.5
   H2O + 2-Acyl-sn-glycero-3-phosphoethanolamine hexadec-9-enoyl <=> H+ + Glycerophosphoethanolamine + hexadecenoate  (cytosol_0)
   Genes: Limosilactobacillus_vaginalis_MAG_01__testmultiplegenomes.RAST.CDS.409

91. Lysophospholipase L1 (2-acylglycerophosphoethanolamine, n-C14:1) (periplasm) (rxn08805_c0), EC 3.1.1.5
   H2O + 1-Acyl-sn-glycero-3-phosphoethanolamine tetradec-7-enoyl <=> H+ + Glycerophosphoethanolamine + tetradecenoate  (cytosol_0)
   Genes: Limosilactobacillus_vaginalis_MAG_01__testmultiplegenomes.RAST.CDS.409